AGORA2 Escherichia coli TT12B: Pyruvate metabolism
Organism: Escherichia coli TT12B
24 reactions and 34 genes.

1. acetaldehyde dehydrogenase (acetylating) (ACALD), EC 1.2.1.10
   Acetaldehyde + CoA + NAD+ <-> Acetyl-CoA + H+ + NADH  (cytosol)
   Genes: BC50_RS09165 or BC50_RS15780

2. Acetyl-CoA:carbon-dioxide ligase (ADP-forming) (ACCOACL), EC 6.4.1.2
   Acetyl-CoA + Carboxybiotin-carboxyl-carrier protein -> Holocarboxylase (biotin covalent bound to Lys residue of apoC) + Malonyl-CoA  (cytosol)
   Genes: BC50_RS22565 and BC50_RS09765

3. Pyruvate-flavodoxin oxidoreductase (EC 1.2.7.-) (POR4), EC 1.2.7.1
   Acetyl-CoA + CO2 + Reduced ferredoxin <-> CoA + Oxidized ferredoxin + H+ + Pyruvate  (cytosol)
   Genes: BC50_RS14770

4. D-Lactate Dehydrogenase (LDH_D), EC 1.1.1.28
   D-lactate + NAD+ <-> H+ + NADH + Pyruvate  (cytosol)
   Genes: BC50_RS14760 or BC50_RS10660

5. pyruvate formate lyase (PFL), EC 2.3.1.54
   CoA + Pyruvate -> Acetyl-CoA + Formate  (cytosol)
   Genes: (BC50_RS05985 or BC50_RS01650) or (BC50_RS18670 or BC50_RS01645 or BC50_RS19085)

6. phosphotransacetylase (PTAr), EC 2.3.1.8
   Acetyl-CoA + phosphate <-> Acetyl phosphate + CoA  (cytosol)
   Genes: BC50_RS09860

7. acetate kinase (ACKr), EC 2.7.2.1
   Acetate + ATP <-> Acetyl phosphate + ADP  (cytosol)
   Genes: BC50_RS05980 or BC50_RS09865

8. acylphosphatase (2) (ACYP_2), EC 3.6.1.7
   Acetyl phosphate + H2O -> Acetate + H+ + phosphate  (cytosol)
   Genes: BC50_RS0125470

9. Formate-hydrogen lyase (FHL), EC 1.2.1.2, 1.12.1.2
   Formate + H+ -> CO2 + Hydrogen  (cytosol)

10. pyruvate oxidase (POX), EC 1.2.2.2
   H2O + Pyruvate + Ubiquinone-8 -> Acetate + CO2 + Ubiquinol-8  (cytosol)
   Genes: BC50_RS18815

11. 2-Oxogluterate synthase (AKGS), EC 1.2.4.2, 1.8.1.4, 2.3.1.61
   CO2 + NADH + Succinyl-CoA -> 2-Oxoglutarate + CoA + NAD+  (cytosol)
   Genes: BC50_RS19850 or BC50_RS19845

12. alcohol dehydrogenase (glycerol) (ALCD19), EC 1.1.1.1
   D-Glyceraldehyde + H+ + NADH <-> Glycerol + NAD+  (cytosol)
   Genes: BC50_RS15780 or BC50_RS00095 or BC50_RS21675 or BC50_RS03625 or BC50_RS14370

13. Lactaldehyde Dehydrogenase (LCADi), EC 1.2.1.22
   H2O + (S)-lactaldehyde + NAD+ -> 2 H+ + L-lactate + NADH  (cytosol)
   Genes: BC50_RS03635 or BC50_RS14670

14. L-Lactate dehydrogenase, irreversible (L_LACD)
   2 Ferricytochrome c + L-lactate -> 2 Ferrocytochrome C + 2 H+ + Pyruvate  (cytosol)
   Genes: BC50_RS03550

15. L-Lactate dehydrogenase (ubiquinone) (L_LACD2), EC 1.1.2.3
   L-lactate + Ubiquinone-8 -> Pyruvate + Ubiquinol-8  (cytosol)
   Genes: BC50_RS03550

16. L-Lactate dehydrogenase (menaquinone) (L_LACD3), EC 1.1.2.3
   L-lactate + Menaquinone 8 -> Menaquinol 8 + Pyruvate  (cytosol)
   Genes: BC50_RS03550

17. Malic Enzyme (NADP) (ME2), EC 1.1.1.40
   L-malate + NADP+ -> CO2 + NADPH + Pyruvate  (cytosol)
   Genes: BC50_RS09130

18. phosphoenolpyruvate carboxylase, reversible (PPCr), EC 4.1.1.31
   H+ + Oxaloacetate + phosphate <-> CO2 + H2O + Phosphoenolpyruvate  (cytosol)
   Genes: BC50_RS01625

19. Dihydroxyacetone phosphotransferase (DHAPT), EC 2.7.1.121
   glycerone + Phosphoenolpyruvate -> Dihydroxyacetone phosphate + Pyruvate  (cytosol)
   Genes: BC50_RS15985 or BC50_RS15985 or BC50_RS15985 or BC50_RS15980 or BC50_RS15985 or BC50_RS15975

20. Methylglyoxal Synthase (MGSA), EC 4.2.3.3
   Dihydroxyacetone phosphate -> methylglyoxal + phosphate  (cytosol)
   Genes: BC50_RS18375

21. Lactoylglutathione Lyase (LGTHL), EC 4.4.1.5
   Reduced glutathione + methylglyoxal -> (R)-S-lactoylglutathionate(1-)  (cytosol)
   Genes: BC50_RS13280

22. Hydroxyacylglutathione Hydrolase (GLYOX), EC 3.1.2.6
   H2O + (R)-S-lactoylglutathionate(1-) -> Reduced glutathione + H+ + D-lactate  (cytosol)
   Genes: BC50_RS22425

23. D-Lactate dehydrogenase irreversible (D_LACD), EC 1.1.2.4, 1.1.2.5
   2 Ferricytochrome c + D-lactate -> 2 Ferrocytochrome C + 2 H+ + Pyruvate  (cytosol)
   Genes: BC50_RS14760 or BC50_RS10660

24. D-lactate dehydrogenase (LDH_D2), EC 1.1.2.4
   D-lactate + Ubiquinone-8 -> Pyruvate + Ubiquinol-8  (cytosol)
   Genes: BC50_RS14760 or BC50_RS10660

Genes: BC50_RS09165, BC50_RS15780, BC50_RS22565, BC50_RS09765, BC50_RS05980, BC50_RS09865, BC50_RS0125470, BC50_RS19850, BC50_RS19845, BC50_RS00095, BC50_RS21675, BC50_RS03625, BC50_RS14370, BC50_RS15985, BC50_RS15980, BC50_RS15975, BC50_RS14760, BC50_RS10660, BC50_RS22425, BC50_RS03635, BC50_RS14670, BC50_RS13280, BC50_RS03550, BC50_RS09130, BC50_RS18375, BC50_RS05985, BC50_RS01650, BC50_RS18670, BC50_RS01645, BC50_RS19085, BC50_RS14770, BC50_RS18815, BC50_RS01625, BC50_RS09860